Biosynthesis of secondary metabolites - Niastella koreensis (part 2 of 3)
KEGG pathway nko01110
Organism: Niastella koreensis (Prokaryotes > Bacteria > Bacteroidota > Niastella)
Projected from a reference pathway through KEGG orthologs, so not all of it need apply to this organism.

Shikimate pathway, phosphoenolpyruvate + erythrose-4P => chorismate (module M00022, partly present):
5) Shikimate <=> Shikimate 3-phosphate. ATP + Shikimate <=> ADP + Shikimate 3-phosphate (R02412, EC 2.7.1.71). Catalysed by shikimate kinase: Niako_4543.
6) Shikimate 3-phosphate <=> 5-O-(1-Carboxyvinyl)-3-phosphoshikimate. Phosphoenolpyruvate + Shikimate 3-phosphate <=> Orthophosphate + 5-O-(1-Carboxyvinyl)-3-phosphoshikimate (R03460, EC 2.5.1.19). Catalysed by 3-phosphoshikimate 1-carboxyvinyltransferase: Niako_4504.
7) 5-O-(1-Carboxyvinyl)-3-phosphoshikimate <=> Chorismate. 5-O-(1-Carboxyvinyl)-3-phosphoshikimate <=> Chorismate + Orthophosphate (R01714, EC 4.2.3.5). Catalysed by chorismate synthase: Niako_4503.

Glyoxylate cycle (module M00012, partly present):
1) Acetyl-CoA + Oxaloacetate <=> Citrate. Citrate + CoA <=> Acetyl-CoA + H2O + Oxaloacetate (R00351, EC 2.3.3.1). Catalysed by citrate synthase: Niako_5457.
2) Citrate <=> cis-Aconitate. Citrate <=> cis-Aconitate + H2O (R01325, EC 4.2.1.3). Catalysed by aconitate hydratase A / 2-methylisocitrate dehydratase: Niako_4481.
3) cis-Aconitate <=> Isocitrate. Isocitrate <=> cis-Aconitate + H2O (R01900, EC 4.2.1.3). Catalysed by aconitate hydratase A / 2-methylisocitrate dehydratase: Niako_4481.
4) Isocitrate <=> Glyoxylate. Reaction R00479. No gene is listed for this step.
5) Acetyl-CoA + Glyoxylate => (S)-Malate. Reaction R00472 or R00473 then R10612. No gene is listed for this step.
6) (S)-Malate <=> Oxaloacetate. (S)-Malate + NAD+ <=> Oxaloacetate + NADH + H+ (R00342, EC 1.1.1.37). Catalysed by malate dehydrogenase: Niako_0304.

Ornithine-ammonia cycle (module M00978, partly present):
1) Ammonia <=> L-Glutamine. ATP + L-Glutamate + Ammonia <=> ADP + Orthophosphate + L-Glutamine (R00253, EC 6.3.1.2). Catalysed by glutamine synthetase: Niako_4718.
2) L-Glutamine <=> Carbamoyl phosphate. 2 ATP + L-Glutamine + HCO3- + H2O <=> 2 ADP + Orthophosphate + L-Glutamate + Carbamoyl phosphate (R00575, EC 6.3.5.5). Catalysed by carbamoyl-phosphate synthase large subunit: Niako_5777; carbamoyl-phosphate synthase small subunit: Niako_4454.
3) Carbamoyl phosphate <=> L-Citrulline. Reaction R01398. No gene is listed for this step.
4) L-Citrulline <=> N-(L-Arginino)succinate. ATP + L-Citrulline + L-Aspartate <=> AMP + Diphosphate + N-(L-Arginino)succinate (R01954, EC 6.3.4.5). Catalysed by argininosuccinate synthase: Niako_5689.
5) N-(L-Arginino)succinate <=> L-Arginine. N-(L-Arginino)succinate <=> Fumarate + L-Arginine (R01086, EC 4.3.2.1). Catalysed by argininosuccinate lyase: Niako_5695.
6) L-Arginine <=> CO2 + Ammonia. Reaction R13308. No gene is listed for this step.

Phenylalanine biosynthesis, chorismate => phenylpyruvate => phenylalanine (module M00024, partly present):
1) Chorismate <=> Prephenate (R01715, EC 5.4.99.5). Catalysed by chorismate mutase: Niako_4507.
2) Prephenate <=> Phenylpyruvate. Prephenate <=> Phenylpyruvate + H2O + CO2 (R01373, EC 4.2.1.51). Catalysed by prephenate dehydratase: Niako_4511.
3) Phenylpyruvate <=> L-Phenylalanine. L-Phenylalanine + 2-Oxoglutarate <=> Phenylpyruvate + L-Glutamate (R00694, EC 2.6.1.1, 2.6.1.9). Catalysed by aspartate aminotransferase: Niako_0287, Niako_1001, Niako_6088; histidinol-phosphate aminotransferase: Niako_4494.

Zeaxanthin biosynthesis, lycopene => beta-carotene => zeaxanthin (module M01045, partly present):
1) Lycopene <=> gamma-Carotene. Reaction R05341. No gene is listed for this step.
2) gamma-Carotene <=> beta-Carotene. Reaction R03824. No gene is listed for this step.
3) beta-Carotene <=> beta-Cryptoxanthin. beta-Carotene + 2 Reduced ferredoxin + H+ + Oxygen <=> beta-Cryptoxanthin + 2 Oxidized ferredoxin + H2O (R07558, EC 1.14.15.24). Catalysed by beta-carotene 3-hydroxylase: Niako_7021.
4) beta-Cryptoxanthin <=> Zeaxanthin. beta-Cryptoxanthin + 2 Reduced ferredoxin + H+ + Oxygen <=> Zeaxanthin + 2 Oxidized ferredoxin + H2O (R07559, EC 1.14.15.24). Catalysed by beta-carotene 3-hydroxylase: Niako_7021.

Further reactions:
- 3-Oxo-OPC8-CoA <=> OPC6-CoA. OPC6-CoA + Acetyl-CoA <=> CoA + 3-Oxo-OPC8-CoA (R07891, EC 2.3.1.16). Catalysed by acetyl-CoA acyltransferase: Niako_5586.
- 3-Oxo-OPC6-CoA <=> OPC4-CoA. OPC4-CoA + Acetyl-CoA <=> CoA + 3-Oxo-OPC6-CoA (R07895, EC 2.3.1.16). Catalysed by acetyl-CoA acyltransferase: Niako_5586.
- 3-Oxo-OPC4-CoA <=> (+)-7-Isojasmonic acid CoA. (+)-7-Isojasmonic acid CoA + Acetyl-CoA <=> CoA + 3-Oxo-OPC4-CoA (R07899, EC 2.3.1.16). Catalysed by acetyl-CoA acyltransferase: Niako_5586.
- Acetyl-CoA <=> Acetoacetyl-CoA. 2 Acetyl-CoA <=> CoA + Acetoacetyl-CoA (R00238, EC 2.3.1.16, 2.3.1.9). Catalysed by acetyl-CoA C-acetyltransferase: Niako_1583; acetyl-CoA acyltransferase: Niako_5586.
- trans-Anhydromevalonate 5-phosphate <=> Isopentenyl phosphate. trans-Anhydromevalonate 5-phosphate <=> Isopentenyl phosphate + CO2 (R12895, EC 4.1.1.126). Catalysed by flavin prenyltransferase: Niako_4538.
- 1,4-Dihydroxy-2-naphthoyl-CoA <=> 1,4-Dihydroxy-2-naphthoate. 1,4-Dihydroxy-2-naphthoyl-CoA + H2O <=> 1,4-Dihydroxy-2-naphthoate + CoA (R07262, EC 3.1.2.28). Catalysed by 1,4-dihydroxy-2-naphthoyl-CoA hydrolase: Niako_1169.
- 2-Phosphoglycolate <=> Glycolate. 2-Phosphoglycolate + H2O <=> Glycolate + Orthophosphate (R01334, EC 3.1.3.18). Catalysed by phosphoglycolate phosphatase: Niako_5382.
- Glycine <=> L-Serine. 5,10-Methylenetetrahydrofolate + Glycine + H2O <=> Tetrahydrofolate + L-Serine (R00945, EC 2.1.2.1). Catalysed by glycine hydroxymethyltransferase: Niako_7358.
- Hydroxypyruvate <=> D-Glycerate. D-Glycerate + NAD+ <=> Hydroxypyruvate + NADH + H+ (R01388, EC 1.1.1.29). Catalysed by glycerate dehydrogenase: Niako_2542.
- Glycine <=> Ammonia. Glycine + Tetrahydrofolate + NAD+ <=> 5,10-Methylenetetrahydrofolate + Ammonia + CO2 + NADH + H+ (R01221, EC 1.4.1.27). Catalysed by glycine cleavage system P protein (glycine dehydrogenase): Niako_0937; dihydrolipoyl dehydrogenase: Niako_4385; glycine cleavage system T protein (aminomethyltransferase): Niako_6428; glycine cleavage system H protein: Niako_5748.
- Demethylmenaquinol <=> Menaquinol. Demethylmenaquinol + S-Adenosyl-L-methionine <=> Menaquinol + S-Adenosyl-L-homocysteine (R09736, EC 2.1.1.163). Catalysed by demethylmenaquinone methyltransferase / 2-methoxy-6-polyprenyl-1,4-benzoquinol methylase: Niako_5542.
- 4-Hydroxybenzoate + all-trans-Polyprenyl diphosphate <=> 4-Hydroxy-3-polyprenylbenzoate. all-trans-Polyprenyl diphosphate + 4-Hydroxybenzoate <=> 4-Hydroxy-3-polyprenylbenzoate + Diphosphate (R05000, EC 2.5.1.39). Catalysed by 4-hydroxybenzoate polyprenyltransferase: Niako_4435.
- 4-Hydroxy-3-polyprenylbenzoate <=> 2-Polyprenylphenol. 2-Polyprenylphenol + CO2 <=> 4-Hydroxy-3-polyprenylbenzoate (R04985, EC 4.1.1.98). Catalysed by 4-hydroxy-3-polyprenylbenzoate decarboxylase: Niako_1562; flavin prenyltransferase: Niako_4538.
- 2-Methoxy-6-all-trans-polyprenyl-1,4-benzoquinol <=> 5-Methoxy-2-methyl-3-(all-trans-polyprenyl)benzene-1,4-diol. S-Adenosyl-L-methionine + 2-Methoxy-6-all-trans-polyprenyl-1,4-benzoquinol <=> S-Adenosyl-L-homocysteine + 5-Methoxy-2-methyl-3-(all-trans-polyprenyl)benzene-1,4-diol (R09737, EC 2.1.1.201). Catalysed by demethylmenaquinone methyltransferase / 2-methoxy-6-polyprenyl-1,4-benzoquinol methylase: Niako_5542.
- D-Fructose 6-phosphate <=> D-Mannose 6-phosphate. D-Mannose 6-phosphate <=> D-Fructose 6-phosphate (R00772, EC 5.3.1.8). Catalysed by mannose-6-phosphate isomerase: Niako_0419.
- D-Mannose 6-phosphate <=> D-Mannose 1-phosphate (R01818, EC 5.4.2.8). Catalysed by phosphomannomutase: Niako_4442.
- D-Mannose 1-phosphate <=> GDP-mannose. GTP + D-Mannose 1-phosphate <=> Diphosphate + GDP-mannose (R00885, EC 2.7.7.13). Catalysed by mannose-1-phosphate guanylyltransferase: Niako_0078, Niako_6410.
- Uroporphyrinogen III <=> Precorrin 2. 2 S-Adenosyl-L-methionine + Uroporphyrinogen III <=> 2 S-Adenosyl-L-homocysteine + Precorrin 2 (R03194, EC 2.1.1.107). Catalysed by uroporphyrin-III C-methyltransferase: Niako_5325, Niako_6980.
- Anthraniloyl-CoA <=> 2-Methylquinolin-4-ol. Anthraniloyl-CoA + 2 Malonyl-CoA <=> 2-Methylquinolin-4-ol + 3 CO2 + 3 CoA (R12049, EC 2.3.1.-). Catalysed by acyl carrier protein: Niako_2283, Niako_5642.
- Indoleglycerol phosphate <=> Indole. Indoleglycerol phosphate <=> Indole + D-Glyceraldehyde 3-phosphate (R02340, EC 4.2.1.20). Catalysed by tryptophan synthase alpha chain: Niako_0363; tryptophan synthase beta chain: Niako_0362.
- L-Methionine <=> S-Adenosyl-L-methionine. Orthophosphate + Diphosphate + S-Adenosyl-L-methionine <=> ATP + L-Methionine + H2O (R00177, EC 2.5.1.6). Catalysed by S-adenosylmethionine synthetase: Niako_1527.
- O-Phospho-L-serine <=> N-[(2S)-2-Amino-2-carboxyethyl]-L-glutamate. O-Phospho-L-serine + L-Glutamate <=> N-[(2S)-2-Amino-2-carboxyethyl]-L-glutamate + Orthophosphate (R11705, EC 2.5.1.140). Catalysed by N-(2-amino-2-carboxyethyl)-L-glutamate synthase: Niako_2336.
- L-Tryptophan <=> Tryptamine. L-Tryptophan <=> Tryptamine + CO2 (R00685, EC 4.1.1.105, 4.1.1.28). Catalysed by aromatic-L-amino-acid/L-tryptophan decarboxylase: Niako_5817.
- alpha-Carotene <=> Zeinoxanthin. alpha-Carotene + 2 Reduced ferredoxin + H+ + Oxygen <=> Zeinoxanthin + 2 Oxidized ferredoxin + H2O (R07530, EC 1.14.15.24). Catalysed by beta-carotene 3-hydroxylase: Niako_7021.
- Canthaxanthin <=> Phoenicoxanthin. Canthaxanthin + 2 Reduced ferredoxin + H+ + Oxygen <=> Phoenicoxanthin + 2 Oxidized ferredoxin + H2O (R07568, EC 1.14.15.24). Catalysed by beta-carotene 3-hydroxylase: Niako_7021.
- Phoenicoxanthin <=> Astaxanthin. Phoenicoxanthin + 2 Reduced ferredoxin + H+ + Oxygen <=> Astaxanthin + 2 Oxidized ferredoxin + H2O (R07572, EC 1.14.15.24). Catalysed by beta-carotene 3-hydroxylase: Niako_7021.
- L-Arogenate <=> L-Phenylalanine. L-Arogenate <=> L-Phenylalanine + H2O + CO2 (R00691, EC 4.2.1.51). Catalysed by prephenate dehydratase: Niako_4511.
- L-Lysine <=> Cadaverine. L-Lysine <=> Cadaverine + CO2 (R00462, EC 4.1.1.18). Catalysed by lysine decarboxylase: Niako_2767.
- Cadaverine => N-Hydroxycadaverine. Cadaverine + FADH2 + Oxygen <=> N-Hydroxycadaverine + FAD + H2O (R13598, EC 1.14.13.-). Catalysed by putrescine/cadaverine/1,3-diaminopropane N-hydroxylase: Niako_2769.
- L-Histidine => Hercynine. L-Histidine + 3 S-Adenosyl-L-methionine + H+ <=> Hercynine + 3 S-Adenosyl-L-homocysteine (R01169, EC 2.1.1.44). Catalysed by L-histidine Nalpha-methyltransferase: Niako_4205.
- trans,trans-Farnesyl diphosphate <=> di-trans,poly-cis-Undecaprenyl diphosphate. trans,trans-Farnesyl diphosphate + 8 Isopentenyl diphosphate <=> di-trans,poly-cis-Undecaprenyl diphosphate + 8 Diphosphate (R06447, EC 2.5.1.31). Catalysed by undecaprenyl diphosphate synthase: Niako_6593.
- trans,trans-Farnesyl diphosphate <=> all-trans-Octaprenyl diphosphate. trans,trans-Farnesyl diphosphate + 5 Isopentenyl diphosphate <=> all-trans-Octaprenyl diphosphate + 5 Diphosphate (R09248, EC 2.5.1.90). Catalysed by octaprenyl-diphosphate synthase: Niako_5114.
- Acyl-carrier protein + Malonyl-CoA <=> Malonyl-[acyl-carrier protein]. Malonyl-CoA + Acyl-carrier protein <=> CoA + Malonyl-[acyl-carrier protein] (R01626, EC 2.3.1.39). Catalysed by [acyl-carrier-protein] S-malonyltransferase: Niako_5082.
- Acetyl-CoA <=> Malonyl-CoA. ATP + Acetyl-CoA + HCO3- <=> ADP + Orthophosphate + Malonyl-CoA (R00742, EC 6.4.1.2). Catalysed by acetyl-CoA carboxylase, biotin carboxylase subunit: Niako_0310; acetyl-CoA carboxylase carboxyl transferase subunit alpha: Niako_4924; acetyl-CoA carboxylase carboxyl transferase subunit beta: Niako_0891; acetyl-CoA carboxylase biotin carboxyl carrier protein: Niako_0309.
- Acetaldehyde <=> Acetate. Acetaldehyde + NAD+ + H2O <=> Acetate + NADH + H+ (R00710, EC 1.2.1.3). Catalysed by aldehyde dehydrogenase (NAD+): Niako_6612.
- Acetate <=> Acetyl-CoA. ATP + Acetate + CoA <=> AMP + Diphosphate + Acetyl-CoA (R00235, EC 6.2.1.1). Catalysed by acetyl-CoA synthetase: Niako_2287, Niako_6662.
- Propanoyl-CoA + Acetyl-CoA <=> 2-Methylacetoacetyl-CoA. Propanoyl-CoA + Acetyl-CoA <=> CoA + 2-Methylacetoacetyl-CoA (R00927, EC 2.3.1.16). Catalysed by acetyl-CoA acyltransferase: Niako_5586.
- cis-beta-D-Glucosyl-2-hydroxycinnamate <=> cis-2-Hydroxycinnamate. cis-beta-D-Glucosyl-2-hydroxycinnamate + H2O <=> cis-2-Hydroxycinnamate + D-Glucose (R04998, EC 3.2.1.21). Catalysed by beta-glucosidase: Niako_0058, Niako_0825, Niako_2383, Niako_2441, Niako_2679, Niako_2849, Niako_6103, Niako_6813, Niako_7277.
- Malonyl-CoA <=> Dodecanoyl-[acyl-carrier protein]. Malonyl-CoA + Acetyl-CoA <=> Dodecanoyl-[acyl-carrier protein] (R11671). Catalysed by 3-oxoacyl-[acyl-carrier protein] reductase: Niako_1637, Niako_4559, Niako_4912, Niako_5218, Niako_6081, Niako_6814; enoyl-[acyl-carrier protein] reductase I: Niako_5480; [acyl-carrier-protein] S-malonyltransferase: Niako_5082.
- L-Aspartate <=> Oxaloacetate. L-Aspartate + 2-Oxoglutarate <=> Oxaloacetate + L-Glutamate (R00355, EC 2.6.1.1). Catalysed by aspartate aminotransferase: Niako_0287, Niako_1001, Niako_6088.
- Oxaloacetate <=> Phosphoenolpyruvate. ATP + Oxaloacetate <=> ADP + Phosphoenolpyruvate + CO2 (R00341, EC 4.1.1.49). Catalysed by phosphoenolpyruvate carboxykinase (ATP): Niako_5471.
- Pyruvate <=> Phosphoenolpyruvate. ATP + Pyruvate + H2O <=> AMP + Phosphoenolpyruvate + Orthophosphate (R00199, EC 2.7.9.2). Catalysed by pyruvate, water dikinase: Niako_1883, Niako_3844.
- Pyruvate <=> Phosphoenolpyruvate. ATP + Pyruvate <=> ADP + Phosphoenolpyruvate (R00200, EC 2.7.1.40). Catalysed by pyruvate kinase: Niako_0980.
- Pyruvate <=> Acetyl-CoA. Pyruvate + CoA + NAD+ <=> Acetyl-CoA + CO2 + NADH + H+ (R00209, EC 1.2.1.104). Catalysed by pyruvate dehydrogenase E1 component subunit alpha: Niako_2025, Niako_2286; pyruvate dehydrogenase E1 component subunit beta: Niako_1591, Niako_2285; dihydrolipoyl dehydrogenase: Niako_4385; pyruvate dehydrogenase E2 component (dihydrolipoyllysine-residue acetyltransferase): Niako_2284, Niako_5523.
- Pyruvate <=> Acetyl-CoA. 2 Reduced ferredoxin + Acetyl-CoA + CO2 + 2 H+ <=> 2 Oxidized ferredoxin + Pyruvate + CoA (R01196, EC 1.2.7.1, 1.2.7.11). Catalysed by 2-oxoglutarate/2-oxoacid ferredoxin oxidoreductase subunit alpha: Niako_6644; 2-oxoglutarate/2-oxoacid ferredoxin oxidoreductase subunit beta: Niako_6514; pyruvate-ferredoxin/flavodoxin oxidoreductase: Niako_1259.
- 4-Coumarate <=> 4-Hydroxystyrene. 4-Coumarate <=> 4-Hydroxystyrene + CO2 (R02952, EC 4.1.1.102). Catalysed by flavin prenyltransferase: Niako_4538.
- Sinapyl alcohol <=> Syringyl lignin (R03919, EC 1.11.1.21). Catalysed by catalase-peroxidase: Niako_1418.
- 3,4-Dihydroxy-L-phenylalanine <=> Dopamine. 3,4-Dihydroxy-L-phenylalanine <=> Dopamine + CO2 (R02080, EC 4.1.1.28). Catalysed by aromatic-L-amino-acid/L-tryptophan decarboxylase: Niako_5817.
- L-Tyrosine <=> 3-(4-Hydroxyphenyl)pyruvate. L-Tyrosine + 2-Oxoglutarate <=> 3-(4-Hydroxyphenyl)pyruvate + L-Glutamate (R00734, EC 2.6.1.1, 2.6.1.9). Catalysed by aspartate aminotransferase: Niako_0287, Niako_1001, Niako_6088; histidinol-phosphate aminotransferase: Niako_4494.
- L-Tyrosine <=> Tyramine. L-Tyrosine <=> Tyramine + CO2 (R00736, EC 4.1.1.28). Catalysed by aromatic-L-amino-acid/L-tryptophan decarboxylase: Niako_5817.
- Coniferyl alcohol <=> Guaiacyl lignin (R02596, EC 1.11.1.21). Catalysed by catalase-peroxidase: Niako_1418.
- 4-Coumaryl alcohol <=> p-Hydroxyphenyl lignin (R04007, EC 1.11.1.21). Catalysed by catalase-peroxidase: Niako_1418.
- Dimethylallyl diphosphate <=> tRNA containing 6-isopentenyladenosine. Dimethylallyl diphosphate + tRNA adenine <=> Diphosphate + tRNA containing 6-isopentenyladenosine (R01122, EC 2.5.1.75). Catalysed by tRNA dimethylallyltransferase: Niako_1990.
- Dimethylallyl diphosphate <=> 1-Hydroxy-2-methyl-2-butenyl 4-diphosphate. Dimethylallyl diphosphate + 2 Oxidized ferredoxin + H2O <=> 1-Hydroxy-2-methyl-2-butenyl 4-diphosphate + 2 Reduced ferredoxin + 2 H+ (R08210, EC 1.17.7.4). Catalysed by 4-hydroxy-3-methylbut-2-en-1-yl diphosphate reductase: Niako_0312.
- Chorismate <=> 3-[(1-Carboxyvinyl)oxy]benzoate. Chorismate <=> 3-[(1-Carboxyvinyl)oxy]benzoate + H2O (R10666, EC 4.2.1.151). Catalysed by chorismate dehydratase: Niako_3023.
- 3-[(1-Carboxyvinyl)oxy]benzoate <=> 6-Amino-6-deoxyfutalosine. S-Adenosyl-L-methionine + 3-[(1-Carboxyvinyl)oxy]benzoate + H2O <=> 6-Amino-6-deoxyfutalosine + L-Methionine + HCO3- (R10667, EC 2.5.1.120). Catalysed by aminodeoxyfutalosine synthase: Niako_1021.
- Dehypoxanthine futalosine <=> Cyclic dehypoxanthine futalosine. Dehypoxanthine futalosine + S-Adenosyl-L-methionine <=> Cyclic dehypoxanthine futalosine + 5'-Deoxyadenosine + L-Methionine (R08588, EC 1.21.98.1). Catalysed by cyclic dehypoxanthinyl futalosine synthase: Niako_6447.
- Cyclic dehypoxanthine futalosine <=> 1,4-Dihydroxy-6-naphthoate. Cyclic dehypoxanthine futalosine <=> 1,4-Dihydroxy-6-naphthoate + Glycerone (R08589, EC 4.1.99.29). Catalysed by 5,8-dihydroxy-2-naphthoate synthase: Niako_5077.
- Menaquinone <=> Menaquinol. Menaquinone + H+ + NADH <=> Menaquinol + NAD+ (R02964, EC 1.6.5.2). Catalysed by NAD(P)H dehydrogenase (quinone): Niako_0868; NAD(P)H dehydrogenase (quinone): Niako_0500.
- 6-Amino-6-deoxyfutalosine <=> Futalosine. 6-Amino-6-deoxyfutalosine + H2O <=> Futalosine + Ammonia (R10695, EC 3.5.4.40). Catalysed by aminodeoxyfutalosine deaminase: Niako_5743.
- Futalosine <=> Dehypoxanthine futalosine. Futalosine + H2O <=> Dehypoxanthine futalosine + Hypoxanthine (R08587, EC 3.2.2.26). Catalysed by futalosine hydrolase: Niako_5078.
- Phylloquinol <=> Phylloquinone. Phylloquinone + NADH + H+ <=> Phylloquinol + NAD+ (R03816, EC 1.6.5.2). Catalysed by NAD(P)H dehydrogenase (quinone): Niako_0868; NAD(P)H dehydrogenase (quinone): Niako_0500.
- (S)-2-Acetolactate <=> (R)-Acetoin. (S)-2-Acetolactate <=> (R)-Acetoin + CO2 (R02948, EC 4.1.1.5). Catalysed by acetolactate decarboxylase: Niako_0265.
- 2-Oxoglutarate <=> Succinyl-CoA. 2 Reduced ferredoxin + Succinyl-CoA + CO2 + 2 H+ <=> 2 Oxidized ferredoxin + 2-Oxoglutarate + CoA (R01197, EC 1.2.7.11, 1.2.7.3). Catalysed by 2-oxoglutarate/2-oxoacid ferredoxin oxidoreductase subunit alpha: Niako_6644; 2-oxoglutarate/2-oxoacid ferredoxin oxidoreductase subunit beta: Niako_6514.
- 2-Oxoglutarate <=> Succinyl-CoA. 2-Oxoglutarate + CoA + NAD+ <=> Succinyl-CoA + CO2 + NADH + H+ (R08549, EC 1.2.1.105). Catalysed by 2-oxoglutarate dehydrogenase E1 component: Niako_4239, Niako_5041; dihydrolipoyl dehydrogenase: Niako_4385; 2-oxoglutarate dehydrogenase E2 component (dihydrolipoamide succinyltransferase): Niako_4417, Niako_5042.
- L-Glutamate <=> 2-Oxoglutarate. 2 L-Glutamate + NADP+ <=> L-Glutamine + 2-Oxoglutarate + NADPH + H+ (R00114, EC 1.4.1.13). Catalysed by glutamate synthase (NADPH) large chain: Niako_0108; glutamate synthase (NADPH) small chain: Niako_0109.
- L-Glutamate <=> L-Glutamyl 5-phosphate. ATP + L-Glutamate <=> ADP + L-Glutamyl 5-phosphate (R00239, EC 2.7.2.11). Catalysed by glutamate 5-kinase: Niako_7296.
- N-Acetyl-L-glutamate <=> N-Acetyl-L-glutamate 5-phosphate. ATP + N-Acetyl-L-glutamate <=> ADP + N-Acetyl-L-glutamate 5-phosphate (R02649, EC 2.7.2.8). Catalysed by acetylglutamate kinase: Niako_5693.
- Uroporphyrinogen I <=> Coproporphyrinogen I. Uroporphyrinogen I <=> Coproporphyrinogen I + 4 CO2 (R04972, EC 4.1.1.37). Catalysed by uroporphyrinogen decarboxylase: Niako_5722.
- Protoporphyrin <=> Magnesium protoporphyrin. ATP + Protoporphyrin + Magnesium cation + H2O <=> ADP + Orthophosphate + Magnesium protoporphyrin + 2 H+ (R03877, EC 6.6.1.1). Catalysed by magnesium chelatase subunit I: Niako_2922.
- Heme <=> Heme O. Heme + H2O + trans,trans-Farnesyl diphosphate <=> Heme O + Diphosphate (R07411, EC 2.5.1.141). Catalysed by heme o synthase: Niako_6476.
- Heme O <=> Heme A. Heme O + H2O + 2 Acceptor <=> Heme A + 2 Reduced acceptor (R07412, EC 1.17.99.9). Catalysed by heme a synthase: Niako_6527.
- 3-Phospho-D-glycerate <=> 3-Phospho-D-glyceroyl phosphate. ATP + 3-Phospho-D-glycerate <=> ADP + 3-Phospho-D-glyceroyl phosphate (R01512, EC 2.7.2.3). Catalysed by phosphoglycerate kinase: Niako_5146.
- 3-Phospho-D-glycerate <=> 3-Phosphonooxypyruvate. 3-Phospho-D-glycerate + NAD+ <=> 3-Phosphonooxypyruvate + NADH + H+ (R01513, EC 1.1.1.95). Catalysed by D-3-phosphoglycerate dehydrogenase / 2-oxoglutarate reductase: Niako_1812, Niako_3515, Niako_6927.
- L-Serine <=> Pyruvate. L-Serine <=> Pyruvate + Ammonia (R00220, EC 4.3.1.17, 4.3.1.19). Catalysed by L-serine dehydratase: Niako_1020; threonine dehydratase: Niako_0107.
- O-Phospho-L-serine <=> 3-Phosphonooxypyruvate. O-Phospho-L-serine + 2-Oxoglutarate <=> 3-Phosphonooxypyruvate + L-Glutamate (R04173, EC 2.6.1.52). Catalysed by phosphoserine aminotransferase: Niako_5812.
- L-Serine <=> L-Cysteine. L-Serine + Hydrogen sulfide <=> L-Cysteine + H2O (R00891, EC 4.2.1.22). Catalysed by cystathionine beta-synthase: Niako_4523.
- L-Serine <=> L-Cystathionine. L-Serine + L-Homocysteine <=> L-Cystathionine + H2O (R01290, EC 4.2.1.22). Catalysed by cystathionine beta-synthase: Niako_4523.
- L-Cystathionine <=> L-Cysteine. L-Cystathionine + H2O <=> L-Cysteine + Ammonia + 2-Oxobutanoate (R01001, EC 4.4.1.1). Catalysed by cystathionine gamma-lyase: Niako_6570.
- L-Cystathionine <=> L-Homocysteine. L-Cystathionine + H2O <=> L-Homocysteine + Ammonia + Pyruvate (R01286, EC 4.4.1.13). Catalysed by cysteine-S-conjugate beta-lyase: Niako_0119.
- L-Homocysteine <=> L-Methionine. 5-Methyltetrahydrofolate + L-Homocysteine <=> Tetrahydrofolate + L-Methionine (R00946, EC 2.1.1.13). Catalysed by 5-methyltetrahydrofolate--homocysteine methyltransferase: Niako_6018, Niako_6019.
- 2-(2'-Methylthio)ethylmalic acid <=> 3-(2'-Methylthio)ethylmalic acid (R08620, EC 4.2.1.170). Catalysed by 3-isopropylmalate/(R)-2-methylmalate dehydratase large subunit: Niako_2680.
- 2-Oxo-5-methylthiopentanoic acid <=> Homomethionine. 2-Oxo-5-methylthiopentanoic acid + L-Amino acid <=> Homomethionine + 2-Oxo acid (R08622, EC 2.6.1.-). Catalysed by branched-chain amino acid aminotransferase: Niako_4696, Niako_5073, Niako_5818.
- L-Homocysteine <=> L-Methionine. 5-Methyltetrahydropteroyltri-L-glutamate + L-Homocysteine <=> Tetrahydropteroyltri-L-glutamate + L-Methionine (R04405, EC 2.1.1.14). Catalysed by 5-methyltetrahydropteroyltriglutamate--homocysteine methyltransferase: Niako_5488.
- D-Glycerate <=> 2-Phospho-D-glycerate. D-Glycerate + ATP <=> 2-Phospho-D-glycerate + ADP (R08572, EC 2.7.1.165). Catalysed by glycerate 2-kinase: Niako_7333.
- 2-Phospho-D-glycerate <=> Phosphoenolpyruvate. 2-Phospho-D-glycerate <=> Phosphoenolpyruvate + H2O (R00658, EC 4.2.1.11). Catalysed by enolase 1/2/3: Niako_6654.
- 2-Phospho-D-glycerate <=> 3-Phospho-D-glycerate (R01518, EC 5.4.2.12). Catalysed by 2,3-bisphosphoglycerate-independent phosphoglycerate mutase: Niako_6863.
- Ammonia <=> L-Glutamine. L-Glutamine + H2O <=> L-Glutamate + Ammonia (R00256, EC 3.5.1.2, 6.3.5.5). Catalysed by glutaminase: Niako_2129; carbamoyl-phosphate synthase large subunit: Niako_5777; carbamoyl-phosphate synthase small subunit: Niako_4454; phosphoribosylformylglycinamidine synthase subunit PurQ / glutaminase: Niako_7349.
- L-Proline <=> (S)-1-Pyrroline-5-carboxylate. L-Proline + NAD+ <=> (S)-1-Pyrroline-5-carboxylate + NADH + H+ (R01248, EC 1.5.1.2). Catalysed by pyrroline-5-carboxylate reductase: Niako_4711.
- L-Proline <=> (S)-1-Pyrroline-5-carboxylate. L-Proline + NADP+ <=> (S)-1-Pyrroline-5-carboxylate + NADPH + H+ (R01251, EC 1.5.1.2). Catalysed by pyrroline-5-carboxylate reductase: Niako_4711.
- L-Proline <=> (S)-1-Pyrroline-5-carboxylate. L-Proline + Quinone <=> (S)-1-Pyrroline-5-carboxylate + Hydroquinone (R01253, EC 1.5.5.2). Catalysed by proline dehydrogenase: Niako_4653.
- ATP + Glycerol <=> ADP + sn-Glycerol 3-phosphate (R00847, EC 2.7.1.30). Catalysed by glycerol kinase: Niako_0070, Niako_0720.
- Links D-Glyceraldehyde and D-Glycerate. D-Glyceraldehyde + NAD+ + H2O <=> D-Glycerate + NADH + H+ (R01752, EC 1.2.1.3). Catalysed by aldehyde dehydrogenase (NAD+): Niako_6612.
- CDP-diacylglycerol <=> Phosphatidylserine. CDP-diacylglycerol + L-Serine <=> CMP + Phosphatidylserine (R01800, EC 2.7.8.8). Catalysed by CDP-diacylglycerol---serine O-phosphatidyltransferase: Niako_5469.
- Phosphatidylserine <=> Phosphatidylethanolamine. Phosphatidylserine <=> Phosphatidylethanolamine + CO2 (R02055, EC 4.1.1.65). Catalysed by phosphatidylserine decarboxylase: Niako_6621.
- Phosphatidate <=> CDP-diacylglycerol. CTP + Phosphatidate <=> Diphosphate + CDP-diacylglycerol (R01799, EC 2.7.7.41). Catalysed by phosphatidate cytidylyltransferase: Niako_2301, Niako_6619.
- Phosphatidate <=> 1-Acyl-sn-glycerol 3-phosphate. Phosphatidate + CoA <=> 1-Acyl-sn-glycerol 3-phosphate + Acyl-CoA (R02241, EC 2.3.1.51). Catalysed by 1-acyl-sn-glycerol-3-phosphate acyltransferase: Niako_1225.
